One subsystem of AGORA2 Bacillus cereus VD021, a genome-scale metabolic model of Bacillus cereus VD021, version 2.01: 17 reactions and 33 genes.

reaction | equation | compartment | EC | gene rule | PMID
L-arabinitol:NADP oxidoreductase | L-arabinitol + NADP+ ⇌ L-arabinose + H+ + NADPH | cytosol | 1.1.1.21 | IIC_RS01785 or IIC_RS29945 or IIC_RS19425 | -
L-arabinose isomerase | L-arabinose ⇌ L-Ribulose | cytosol | 5.3.1.4 | IIC_RS07120 | -
2-dehydro-3-deoxygluconokinase | 2-Dehydro-3-deoxy-D-gluconate + ATP → 2-Dehydro-3-deoxy-D-gluconate 6-phosphate + ADP + H+ | cytosol | 2.7.1.178, 2.7.1.45 | IIC_RS14105 | -
D ribose aldose ketose isomerase | D-ribose ⇌ D-ribulose | cytosol | - | IIC_RS11340 | -
GDP-L-gulose-epimerase | GDP-L-gulose ⇌ GDP-L-galactose | cytosol | - | IIC_RS07555 | -
L-Galactono-1,4-lactone:oxygen 3-oxidoreductase | L-Galactono-1,4-lactone + O2 ⇌ L-ascorbate + Hydrogen peroxide + H+ | cytosol | - | WP_002140742.1 or WP_002031950.1 | -
D-Galactono-1,4-lactone hydroxyacylhydrolase | gamma-D-Galactonolactone + H2O ⇌ D-Galactonate + H+ | cytosol | - | WP_002029319.1 | -
ATP:D-galacturonate 1-phosphotransferase | ATP + D-Galacturonate ⇌ ADP + D-Galacturonate 1-phosphate | cytosol | - | IIC_RS12880 or IIC_RS06990 or IIC_RS06800 or WP_016101152.1 or IIC_RS05855 or WP_002015274.1 or WP_002013947.1 or WP_002142335.1 | -
glucuronate isomerase (D-glucuronate) | D-glucuronate ⇌ D-Fructuronate | cytosol | 5.3.1.12 | WP_002086736.1 | -
glucuronate isomerase (D-galacturonate) | D-Galacturonate ⇌ D-Tagaturonate | cytosol | 5.3.1.12 | WP_002086736.1 | -
ATP:D-ribulose-5-phosphate 1-phosphotransferase | ATP + D-ribulose 5-phosphate(2-) ⇌ ADP + H+ + D-Ribulose 1,5-bisphosphate | cytosol | 2.7.1.19 | WP_002125725.1 | -
L-ribulose-5-phosphate 3-epimerase | L-Ribulose 5-phosphate ⇌ L-Xylulose 5-phosphate | cytosol | 5.1.3.22, 5.-.-.- | 1053224.3.609_38.peg | -
L-ribulose-phosphate 4-epimerase | L-Ribulose 5-phosphate ⇌ D-xylulose 5-phosphate(2-) | cytosol | 5.1.3.4 | WP_016103221.1 | -
UDP galactose:undecaprenyl-phosphate galactose phosphotransferase | Undecaprenyl phosphate + UDP-D-galactose(2-) ⇌ alpha-D-Galactosyl-diphosphoundecaprenol + UMP | cytosol | - | IIC_RS09650 or IIC_RS20300 or IIC_RS22975 | -
UDP-N-acetyl-D-glucosaminuronate 4-epimerase | UDP-N-acetyl-D-glucosaminouronate ⇌ UDP-N-acetyl-D-galactosaminuronic acid | cytosol | - | IIC_RS07555 | -
UDPglucoseNAD+ oxidoreductase | H2O + 2 NAD+ + UDPglucose ⇌ 3 H+ + 2 NADH + UDP-D-glucuronate | cytosol | 1.1.1.22 | IIC_RS19935 or WP_002143758.1 or IIC_RS22995 or IIC_RS29590 or IIC_RS23955 or IIC_RS07560 | -
xylose isomerase | aldehydo-D-xylose ⇌ D-xylulose | cytosol | 5.3.1.5 | IIC_RS18660 or WP_002015845.1 | -

Genes: IIC_RS01785, IIC_RS29945, IIC_RS19425, IIC_RS07120, IIC_RS14105, IIC_RS11340, IIC_RS07555, WP_002140742.1, WP_002031950.1, WP_002029319.1, IIC_RS12880, IIC_RS06990, IIC_RS06800, WP_016101152.1, IIC_RS05855, WP_002015274.1, WP_002013947.1, WP_002142335.1, WP_002086736.1, WP_002125725.1, 1053224.3.609_38.peg, WP_016103221.1, IIC_RS09650, IIC_RS20300, IIC_RS22975, IIC_RS19935, WP_002143758.1, IIC_RS22995, IIC_RS29590, IIC_RS23955, IIC_RS07560, IIC_RS18660, WP_002015845.1

Subsystem: Pentose and glucuronate interconversions